Biotin metabolism - Hyphomicrobium denitrificans 1NES1
KEGG pathway hdt00780
Organism: Hyphomicrobium denitrificans 1NES1 (Prokaryotes > Bacteria > Alphaproteobacteria > Hyphomicrobium)
Projected from a reference pathway through KEGG orthologs, so not all of it need apply to this organism.
Only part of this genome's gene assignments is listed here.
Class: Metabolism > Metabolism of cofactors and vitamins

## Biotin biosynthesis, pimeloyl-ACP/CoA => biotin (module M00123, complete in this genome)
1) Pimeloyl-[acyl-carrier protein] => 8-Amino-7-oxononanoate. Pimeloyl-[acyl-carrier protein] + L-Alanine <=> 8-Amino-7-oxononanoate + Acyl-carrier protein + CO2 (R10124, EC 2.3.1.47). Catalysed by 8-amino-7-oxononanoate synthase: HYPDE_39153.
2) New starting compound: Pimeloyl-CoA => 8-Amino-7-oxononanoate. Pimeloyl-CoA + L-Alanine <=> 8-Amino-7-oxononanoate + CoA + CO2 (R03210, EC 2.3.1.47). Catalysed by 8-amino-7-oxononanoate synthase: HYPDE_39153.
3) 8-Amino-7-oxononanoate => 7,8-Diaminononanoate. S-Adenosyl-L-methionine + 8-Amino-7-oxononanoate <=> S-Adenosyl-4-methylthio-2-oxobutanoate + 7,8-Diaminononanoate (R03231, EC 2.6.1.62). Catalysed by adenosylmethionine---8-amino-7-oxononanoate aminotransferase: HYPDE_39163.
4) 7,8-Diaminononanoate => Dethiobiotin. ATP + 7,8-Diaminononanoate + CO2 <=> ADP + Orthophosphate + Dethiobiotin (R03182, EC 6.3.3.3). Catalysed by dethiobiotin synthetase: bioD (HYPDE_39158).
5) Dethiobiotin => Biotin. Dethiobiotin + Sulfur donor + 2 S-Adenosyl-L-methionine + 2 e- + 2 H+ <=> Biotin + 2 L-Methionine + 2 5'-Deoxyadenosine (R01078, EC 2.8.1.6). Catalysed by biotin synthase: HYPDE_39148.

## Pimeloyl-ACP biosynthesis, BioC-BioH pathway, malonyl-ACP => pimeloyl-ACP (module M00572, partly present)
1) Malonyl-[acyl-carrier protein] => Malonyl-[acp] methyl ester. Reaction R09543.
2) Malonyl-[acp] methyl ester => 3-Ketoglutaryl-[acp] methyl ester. Malonyl-[acp] methyl ester + Malonyl-[acyl-carrier protein] <=> 3-Ketoglutaryl-[acp] methyl ester + CO2 + Acyl-carrier protein (R10115, EC 2.3.1.179, 2.3.1.41). Catalysed by 3-oxoacyl-[acyl-carrier-protein] synthase I: HYPDE_41623; 3-oxoacyl-[acyl-carrier-protein] synthase II: HYPDE_25343, HYPDE_25348, HYPDE_25358, HYPDE_25363, HYPDE_26548, HYPDE_30428.
3) 3-Ketoglutaryl-[acp] methyl ester => 3-Hydroxyglutaryl-[acp] methyl ester. 3-Ketoglutaryl-[acp] methyl ester + NADPH + H+ <=> 3-Hydroxyglutaryl-[acp] methyl ester + NADP+ (R10116, EC 1.1.1.100). Catalysed by 3-oxoacyl-[acyl-carrier protein] reductase: HYPDE_25378, HYPDE_30438, fabG (HYPDE_37398).
4) 3-Hydroxyglutaryl-[acp] methyl ester => Enoylglutaryl-[acp] methyl ester. 3-Hydroxyglutaryl-[acp] methyl ester <=> Enoylglutaryl-[acp] methyl ester + H2O (R10117, EC 4.2.1.59). Catalysed by 3-hydroxyacyl-[acyl-carrier-protein] dehydratase: HYPDE_25368, HYPDE_29028.
5) Enoylglutaryl-[acp] methyl ester => Glutaryl-[acp] methyl ester. Enoylglutaryl-[acp] methyl ester + NADPH + H+ <=> Glutaryl-[acp] methyl ester + NADP+ (R10118, EC 1.3.1.10). Catalysed by enoyl-[acyl-carrier protein] reductase I: HYPDE_28668, HYPDE_39338, HYPDE_41618.
6) Glutaryl-[acp] methyl ester => 3-Ketopimeloyl-[acp] methyl ester. Glutaryl-[acp] methyl ester + Malonyl-[acyl-carrier protein] <=> 3-Ketopimeloyl-[acp] methyl ester + CO2 + Acyl-carrier protein (R10119, EC 2.3.1.179, 2.3.1.41). Catalysed by 3-oxoacyl-[acyl-carrier-protein] synthase I: HYPDE_41623; 3-oxoacyl-[acyl-carrier-protein] synthase II: HYPDE_25343, HYPDE_25348, HYPDE_25358, HYPDE_25363, HYPDE_26548, HYPDE_30428.
7) 3-Ketopimeloyl-[acp] methyl ester => 3-Hydroxypimeloyl-[acp] methyl ester. 3-Ketopimeloyl-[acp] methyl ester + NADPH + H+ <=> 3-Hydroxypimeloyl-[acp] methyl ester + NADP+ (R10120, EC 1.1.1.100). Catalysed by 3-oxoacyl-[acyl-carrier protein] reductase: HYPDE_25378, HYPDE_30438, fabG.
8) 3-Hydroxypimeloyl-[acp] methyl ester => Enoylpimeloyl-[acp] methyl ester. 3-Hydroxypimeloyl-[acp] methyl ester <=> Enoylpimeloyl-[acp] methyl ester + H2O (R10121, EC 4.2.1.59). Catalysed by 3-hydroxyacyl-[acyl-carrier-protein] dehydratase: HYPDE_25368, HYPDE_29028.
9) Enoylpimeloyl-[acp] methyl ester => Pimeloyl-[acyl-carrier protein] methyl ester. Enoylpimeloyl-[acp] methyl ester + NADPH + H+ <=> Pimeloyl-[acyl-carrier protein] methyl ester + NADP+ (R10122, EC 1.3.1.10). Catalysed by enoyl-[acyl-carrier protein] reductase I: HYPDE_28668, HYPDE_39338, HYPDE_41618.
10) Pimeloyl-[acyl-carrier protein] methyl ester => Pimeloyl-[acyl-carrier protein]. Reaction R09725.

## Further reactions
- 8-Amino-7-(carboxyamino)nonanoate => Dethiobiotin. 8-Amino-7-(carboxyamino)nonanoate + ATP <=> Dethiobiotin + ADP + Orthophosphate (R12934, EC 6.3.3.3). Catalysed by dethiobiotin synthetase: bioD.
- Biotin => Biotinyl-5'-AMP. ATP + Biotin <=> Diphosphate + Biotinyl-5'-AMP (R01074, EC 6.3.4.15). Catalysed by BirA family transcriptional regulator, biotin operon repressor / biotin---[acetyl-CoA-carboxylase] ligase: HYPDE_28913.
- Biotinyl-5'-AMP => Holo-[carboxylase]. Biotinyl-5'-AMP + Apo-[carboxylase] <=> AMP + Holo-[carboxylase] (R05145, EC 6.3.4.15). Catalysed by BirA family transcriptional regulator, biotin operon repressor / biotin---[acetyl-CoA-carboxylase] ligase: HYPDE_28913.

## Modules complete in this genome
- Biotin biosynthesis, pimeloyl-ACP/CoA => biotin (M00123)
